Path2Models BMID000000141999: Glutathione metabolism
Organism: Pseudomonas stutzeri (strain A1501)
21 reactions and 38 genes.
The model assigns no subsystems; reactions are grouped by the KEGG pathway of their KEGG reaction, so a group may be only a fragment of its pathway. Arrows are two-way because the pipeline did not curate directions.

- H(+) + 6-O-phosphono-D-glucono-1,5-lactone + NADPH <=> NADP(+) + beta-D-glucose 6-phosphate(2-) in the intracellular. D-glucose-6-phosphate:NADP+ 1-oxidoreductase (EC 1.1.1.49), encoded by PST_0182 or PST_2329 or PST_3497 or MetaCyc_GJER_182_MONOMER or MetaCyc_GJER_2325_MONOMER or MetaCyc_GJER_3492_MONOMER.
- CO(2) + 2-oxoglutarate + NADPH <=> NADP(+) + isocitrate(3-) in the intracellular. Isocitrate:NADP+ oxidoreductase (decarboxylating) (EC 1.1.1.42), encoded by PST_2301 or PST_2302.
- H(+) + glutathione disulfide(2-) + NADPH <=> NADP(+) + 2 glutathione in the intracellular. glutathione:NADP+ oxidoreductase (EC 1.6.4.2, 1.8.1.7), encoded by PST_2113 or MetaCyc_GJER_2111_MONOMER.
- hydrogen peroxide + 2 glutathione <=> glutathione disulfide(2-) + 2 H2O in the intracellular. glutathione:hydrogen-peroxide oxidoreductase (EC 1.11.1.9), encoded by PST_1129 or PST_1360 or PST_2535 or MetaCyc_GJER_1129_MONOMER or MetaCyc_GJER_1361_MONOMER or MetaCyc_GJER_2531_MONOMER.
- lipid + glutathione disulfide(2-) + 2 H2O <=> alkyl hydroperoxide + 2 glutathione in the intracellular. glutathione:lipid-hydroperoxide oxidoreductase (EC 1.11.1.12), encoded by MetaCyc_GJER_1129_MONOMER or MetaCyc_GJER_1361_MONOMER or MetaCyc_GJER_2531_MONOMER.
- H(+) + glutathione + ADP + phosphate <=> glycine + ATP + L-gamma-glutamyl-L-cysteinate(1-) in the intracellular. gamma-L-glutamyl-L-cysteine:glycine ligase (ADP-forming) (EC 6.3.2.3), encoded by PST_3954 or MetaCyc_GJER_3949_MONOMER.
- H(+) + L-gamma-glutamyl-L-cysteinate(1-) + ADP + phosphate <=> ATP + L-cysteine zwitterion + L-glutamate in the intracellular. L-glutamate:L-cysteine gamma-ligase (ADP-forming) (EC 6.3.2.2), encoded by PST_0276 or MetaCyc_GJER_276_MONOMER.
- H2O + L-cysteinylglycine <=> glycine + L-cysteine zwitterion in the intracellular. L-cysteinylglycine dipeptidase (EC 3.4.11.1, 3.4.11.2, 3.4.11.23, 3.4.13.-, 3.4.13.18, 3.4.13.3), encoded by PST_2415 or PST_3058 or MetaCyc_GJER_3053_MONOMER.
- H2O + R-S-Cysteinylglycine <=> S-alkyl-L-cysteine + glycine in the intracellular. R04951 (EC 3.4.11.1, 3.4.11.2, 3.4.11.23, 3.4.13.-), encoded by PST_2415 or PST_3058.
- H2O + R-S-Glutathione <=> H(+) + R-S-Cysteinylglycine + L-glutamate in the intracellular. (5-Glutamyl)-peptide:amino-acid 5-glutamyltransferase (EC 2.3.2.2), encoded by PST_2869 or PST_4004.
- H2O + glutathione <=> L-cysteinylglycine + L-glutamate in the intracellular. glutathione gamma-glutamylaminopeptidase (EC 2.3.2.2, 3.4.11.4, 3.4.19.13), encoded by PST_2869 or PST_4004.
- H(+) + an L-amino acid + glutathione <=> 5-L-glutamyl amino acid + L-cysteinylglycine in the intracellular. glutathione:L-amino-acid 5-glutamyltransferase (EC 2.3.2.2), encoded by PST_2869 or PST_4004 or MetaCyc_GJER_2864_MONOMER or MetaCyc_GJER_3999_MONOMER.
- H(+) + an L-amino acid + 5-oxo-L-prolinate <=> 5-L-glutamyl amino acid in the intracellular. (5-L-Glutamyl)-L-amino-acid 5-glutamyltransferase (cyclizing) (EC 2.3.2.4), no gene assigned.
- 2 H2O + ATP + 5-oxo-L-prolinate <=> H(+) + ADP + L-glutamate + phosphate in the intracellular. 5-oxo-L-proline amidohydrolase (ATP-hydrolysing) (EC 3.5.2.9), encoded by MetaCyc_GJER_1886_MONOMER.
- hexyl group + R-S-Glutathione <=> glutathione + RX in the intracellular. RX:glutathione R-transferase (EC 2.5.1.18), encoded by PST_2334 or PST_2471 or PST_2735 or PST_3164.
- H(+) + 6-phospho-2-dehydro-D-gluconate(3-) + NADPH <=> 6-phosphonatooxy-D-gluconate + NADP(+) in the intracellular. 6-phospho-D-gluconate:NADP+ 2-oxidoreductase (EC 1.1.1.43), no gene assigned.
- CO(2) + D-ribulose 5-phosphate(2-) + NADPH <=> 6-phosphonatooxy-D-gluconate + NADP(+) in the intracellular. 6-phospho-D-gluconate:NADP+ 2-oxidoreductase (decarboxylating) (EC 1.1.1.-, 1.1.1.44), no gene assigned.
- H(+) + L-ornithinium(1+) <=> putrescine + CO(2) in the intracellular. L-ornithine carboxy-lyase (putrescine-forming) (EC 4.1.1.17), encoded by PST_0994 or MetaCyc_GJER_995_MONOMER.
- H(+) + spermidine(3+) + 5'-S-methyl-5'-thioadenosine <=> putrescine + S-adenosylmethioninaminium in the intracellular. S-adenosylmethioninamine:putrescine 3-aminopropyltransferase (EC 2.5.1.16), encoded by PST_2426 or MetaCyc_GJER_2505_MONOMER or MetaCyc_GJER_3128_MONOMER or MetaCyc_GJER_2422_MONOMER.
- H(+) + 5'-S-methyl-5'-thioadenosine + spermine(4+) <=> spermidine(3+) + S-adenosylmethioninaminium in the intracellular. S-adenosylmethioninamine:spermidine 3-aminopropyltransferase (EC 2.5.1.16, 2.5.1.22), encoded by PST_2426 or MetaCyc_GJER_2422_MONOMER.
- H(+) + 5'-S-methyl-5'-thioadenosine + aminopropylcadaverine <=> S-adenosylmethioninaminium + cadaverine in the intracellular. S-adenosylmethioninamine:cadaverine 3-aminopropyltransferase (EC 2.5.1.16), encoded by PST_2426.

Genes: PST_0182, PST_2329, PST_3497, MetaCyc_GJER_182_MONOMER, MetaCyc_GJER_2325_MONOMER, MetaCyc_GJER_3492_MONOMER, PST_2426, MetaCyc_GJER_2505_MONOMER, MetaCyc_GJER_3128_MONOMER, MetaCyc_GJER_2422_MONOMER, PST_0994, MetaCyc_GJER_995_MONOMER, PST_2415, PST_3058, PST_2869, PST_4004, PST_1129, PST_1360, PST_2535, MetaCyc_GJER_1129_MONOMER, MetaCyc_GJER_1361_MONOMER, MetaCyc_GJER_2531_MONOMER, PST_2301, PST_2302, PST_3954, MetaCyc_GJER_3949_MONOMER, PST_0276, MetaCyc_GJER_276_MONOMER, MetaCyc_GJER_3053_MONOMER, MetaCyc_GJER_2864_MONOMER, MetaCyc_GJER_3999_MONOMER, PST_2334, PST_2471, PST_2735, PST_3164, PST_2113, MetaCyc_GJER_2111_MONOMER, MetaCyc_GJER_1886_MONOMER